One subsystem of Path2Models BMID000000141092, a genome-scale metabolic model of Escherichia coli (strain UTI89 / UPEC): 3 reactions and 3 genes.
The model assigns no subsystems; reactions are grouped by the KEGG pathway of their KEGG reaction, so a group may be only a fragment of its pathway. Arrows are two-way because the pipeline did not curate directions.

- H(+) + NADH(2-) + retinal <=> all-trans-retinol + NAD(+) in the intracellular. retinol:NAD+ oxidoreductase (EC 1.1.1.1, 1.1.1.105), encoded by UTI89_C0376 or UTI89_C1696.
- H(+) + retinal + NADPH <=> all-trans-retinol + NADP(+) in the intracellular. retinol: NADP+ oxidoreductase (EC 1.1.1.-, 1.1.1.105, 1.1.1.300), encoded by UTI89_C0376 or UTI89_C1696.
- H2O + all-trans-retinyl palmitate <=> H(+) + palmitate + all-trans-retinol in the intracellular. retinyl-palmitate palmitohydrolase (EC 3.1.1.-, 3.1.1.1, 3.1.1.13, 3.1.1.21, 3.1.1.3, 3.1.1.64), encoded by MetaCyc_GHPQ_3876_MONOMER.

Subsystem: Retinol metabolism